# Cardiolipin Biosynthesis CL(18:2(9Z,12Z)/18:1(11Z)/18:1(11Z)/16:1(9Z)) (SMP0079534, PW080550)

Organism: Bos taurus
Category: Metabolic

## Summary
Cardiolipin (CL) is an important component of the inner mitochondrial membrane where it constitutes about 20% of the total lipid composition. It is essential for the optimal function of numerous enzymes that are involved in mitochondrial energy metabolism. (Wikipedia) Cardiolipin biosynthesis occurs mainly in the mitochondria, but there also exists an alternative synthesis route for CDP-diacylglycerol that takes place in the endoplasmic reticulum. This second route may supplement this pathway. All membrane-localized enzymes are coloured dark green in the image. First, dihydroxyacetone phosphate (or glycerone phosphate) from glycolysis is used by the cytosolic enzyme glycerol-3-phosphate dehydrogenase [NAD(+)] to synthesize sn-glycerol 3-phosphate. Second, the mitochondrial outer membrane enzyme glycerol-3-phosphate acyltransferase esterifies an acyl-group to the sn-1 position of sn-glycerol 3-phosphate to form 1-acyl-sn-glycerol 3-phosphate (lysophosphatidic acid or LPA). Third, the enzyme 1-acyl-sn-glycerol-3-phosphate acyltransferase converts LPA into phosphatidic acid (PA or 1,2-diacyl-sn-glycerol 3-phosphate) by esterifying an acyl-group to the sn-2 position of the glycerol backbone. PA is then transferred to the inner mitochondrial membrane to continue cardiolipin synthesis. Fourth, magnesium-dependent phosphatidate cytidylyltransferase catalyzes the conversion of PA into CDP-diacylglycerol. Fifth, CDP-diacylglycerol--glycerol-3-phosphate 3-phosphatidyltransferase synthesizes phosphatidylglycerophosphate (PGP). Sixth, phosphatidylglycerophosphatase and protein-tyrosine phosphatase dephosphorylates PGP to form phosphatidylglycerol (PG). Last, cardiolipin synthase catalyzes the synthesis of cardiolipin by transferring a phosphatidyl group from a second CDP-diacylglycerol to PG. It requires a divalent metal cation cofactor.

## Proteins
Glycerol-3-phosphate dehydrogenase [NAD(+)], cytoplasmic (GPD1, Q5EA88); Phosphatidate cytidylyltransferase 2 (CDS2, A0JNC1); Dihydroxyacetone phosphate acyltransferase (GNPAT, A4IF87); CDP-diacylglycerol--glycerol-3-phosphate 3-phosphatidyltransferase, mitochondrial (PGS1, Q2KJ28); CRLS1 protein (CRLS1, A5PJS7); Protein tyrosine phosphatase, mitochondrial 1 (PTPMT1, Q2NKZ7); 1-acyl-sn-glycerol-3-phosphate acyltransferase delta (AGPAT4, Q5E9R2)

## Metabolites
CDP-DG(18:1(11Z)/16:1(9Z)); CDP-DG(18:2(9Z,12Z)/18:1(11Z)); CL(18:2(9Z,12Z)/18:1(11Z)/18:1(11Z)/16:1(9Z)); Coenzyme A; Cytidine monophosphate; Cytidine triphosphate; Dihydroxyacetone phosphate; Glycerol 3-phosphate; Hydrogen Ion; LPA(18:2(9Z,12Z)/0:0); Linoleoyl-CoA; NAD; NADH; PA(18:2(9Z,12Z)/18:1(11Z)); PG(18:2(9Z,12Z)/18:1(11Z)); PGP(18:2(9Z,12Z)/18:1(11Z)); Phosphate; Pyrophosphate; Water; cis-Vaccenoyl-CoA

## Steps
1. NADH + Dihydroxyacetone phosphate + Hydrogen Ion => NAD + Glycerol 3-phosphate; catalyst: Glycerol-3-phosphate dehydrogenase [NAD(+)], cytoplasmic (GPD1)
2. Linoleoyl-CoA + Glycerol 3-phosphate => Coenzyme A + LPA(18:2(9Z,12Z)/0:0); catalyst: Dihydroxyacetone phosphate acyltransferase (GNPAT)
3. LPA(18:2(9Z,12Z)/0:0) + cis-Vaccenoyl-CoA => Coenzyme A + PA(18:2(9Z,12Z)/18:1(11Z)); catalyst: 1-acyl-sn-glycerol-3-phosphate acyltransferase delta (AGPAT4)
4. Transport: PA(18:2(9Z,12Z)/18:1(11Z)) [Mitochondrial Outer Membrane] => PA(18:2(9Z,12Z)/18:1(11Z)) [Mitochondrial Inner Membrane]
5. Cytidine triphosphate + PA(18:2(9Z,12Z)/18:1(11Z)) => CDP-DG(18:2(9Z,12Z)/18:1(11Z)) + Pyrophosphate; catalyst: Phosphatidate cytidylyltransferase 2 (CDS2); EC 2.7.7.41
6. CDP-DG(18:2(9Z,12Z)/18:1(11Z)) + Glycerol 3-phosphate => Cytidine monophosphate + PGP(18:2(9Z,12Z)/18:1(11Z)); catalyst: CDP-diacylglycerol--glycerol-3-phosphate 3-phosphatidyltransferase, mitochondrial (PGS1); EC 2.7.8.5
7. Water + PGP(18:2(9Z,12Z)/18:1(11Z)) => PG(18:2(9Z,12Z)/18:1(11Z)) + Phosphate; catalyst: Protein tyrosine phosphatase, mitochondrial 1 (PTPMT1)
8. PG(18:2(9Z,12Z)/18:1(11Z)) + CDP-DG(18:1(11Z)/16:1(9Z)) => Cytidine monophosphate + CL(18:2(9Z,12Z)/18:1(11Z)/18:1(11Z)/16:1(9Z)); catalyst: CRLS1 protein (CRLS1)

## Linked pathways
Glycolysis via Dihydroxyacetone phosphate